Glycerophospholipid metabolism in Lactiplantibacillus xiangfangensis
Subsystem of Lactobacillus xiangfangensis strain LMG 26013 (Tjmoutinho/Lactobacillus), a genome-scale metabolic model of Lactiplantibacillus xiangfangensis. It holds 9 reactions and 10 genes.
The model file names no subsystems; reactions are grouped by the subsystem or pathway that their identifiers have in BiGG, VMH, KEGG or MetaCyc, so a group may be only a fragment of its pathway.

reaction | equation | compartment | EC | gene rule | PMID
rxn00758_c: sn-Glycero-3-phosphocholine glycerophosphohydrolase | H2O + Glycerophosphocholine → H+ + Glycerol-3-phosphate + Choline | cytosol | 3.1.4.2, 3.1.4.46 | 942150_._3_._peg_._1611 or 942150_._3_._peg_._2146 or 942150_._3_._peg_._492 | -
rxn00612_c: sn-Glycerol-3-phosphate:NADP+ 2-oxidoreductase | NADP + Glycerol-3-phosphate ⇌ NADPH + H+ + Glycerone-phosphate | cytosol | 1.1.1.94 | 942150_._3_._peg_._236 or 942150_._3_._peg_._236 | -
rxn00611_c: sn-Glycerol-3-phosphate:NAD+ 2-oxidoreductase | NAD + Glycerol-3-phosphate ⇌ NADH + H+ + Glycerone-phosphate | cytosol | 1.1.1.8, 1.1.1.94 | 942150_._3_._peg_._236 or 942150_._3_._peg_._236 | -
rxn05919_c: Acyl-CoA:glycerone-phosphate O-acyltransferase | Glycerone-phosphate + Acyl-CoA ⇌ CoA + Acylglycerone phosphate | cytosol | 2.3.1.42 | 942150_._3_._peg_._1569 | -
rxn01073_c: sn-Glycero-3-phosphoethanolamine glycerophosphohydrolase | H2O + Glycerophosphoethanolamine ⇌ H+ + Glycerol-3-phosphate + Aminoethanol | cytosol | 3.1.4.2, 3.1.4.46 | 942150_._3_._peg_._1611 or 942150_._3_._peg_._2146 or 942150_._3_._peg_._492 | -
rxn00621_c: CTP:sn-glycerol-3-phosphate cytidylyltransferase | CTP + Glycerol-3-phosphate ⇌ PPi + CDPglycerol | cytosol | 2.7.7.39 | 942150_._3_._peg_._176 or 942150_._3_._peg_._178 | -
rxn00539_c: ethanolamine ammonia-lyase (acetaldehyde-forming) | Aminoethanol ⇌ NH3 + Acetaldehyde | cytosol | 4.3.1.7 | 942150_._3_._peg_._1160 | -
rxn00751_c: ATP:choline phosphotransferase | ATP + Choline ⇌ ADP + H+ + Phosphocholine | cytosol | 2.7.1.32 | 942150_._3_._peg_._594 | -
rxn01479_c: CTP:ethanolamine-phosphate cytidylyltransferase | CTP + Phosphoethanolamine ⇌ PPi + CDPethanolamine | cytosol | 2.7.7.14 | 942150_._3_._peg_._2530 | -